Cardiolipin Biosynthesis CL(20:2(11Z,14Z)/20:4(5Z,8Z,11Z,14Z)/18:0/22:5(4Z,7Z,10Z,13Z,16Z)) (PW341479)

Organism: Mus musculus
Category: Metabolic
Propagated by homology from PW251926

Summary
Cardiolipin (CL) is an important component of the inner mitochondrial membrane where it constitutes about 20% of the total lipid composition. It is essential for the optimal function of numerous enzymes that are involved in mitochondrial energy metabolism (Wikipedia). Cardiolipin biosynthesis occurs mainly in the mitochondria, but there also exists an alternative synthesis route for CDP-diacylglycerol that takes place in the endoplasmic reticulum. This second route may supplement this pathway. All membrane-localized enzymes are coloured dark green in the image. First, dihydroxyacetone phosphate (or glycerone phosphate) from glycolysis is used by the cytosolic enzyme glycerol-3-phosphate dehydrogenase [NAD(+)] to synthesize sn-glycerol 3-phosphate. Second, the mitochondrial outer membrane enzyme glycerol-3-phosphate acyltransferase esterifies an acyl-group to the sn-1 position of sn-glycerol 3-phosphate to form 1-acyl-sn-glycerol 3-phosphate (lysophosphatidic acid or LPA). Third, the enzyme 1-acyl-sn-glycerol-3-phosphate acyltransferase converts LPA into phosphatidic acid (PA or 1,2-diacyl-sn-glycerol 3-phosphate) by esterifying an acyl-group to the sn-2 position of the glycerol backbone. PA is then transferred to the inner mitochondrial membrane to continue cardiolipin synthesis. Fourth, magnesium-dependent phosphatidate cytidylyltransferase catalyzes the conversion of PA into CDP-diacylglycerol. Fifth, CDP-diacylglycerol--glycerol-3-phosphate 3-phosphatidyltransferase synthesizes phosphatidylglycerophosphate (PGP). Sixth, phosphatidylglycerophosphatase and protein-tyrosine phosphatase dephosphorylates PGP to form phosphatidylglycerol (PG). Last, cardiolipin synthase catalyzes the synthesis of cardiolipin by transferring a phosphatidyl group from a second CDP-diacylglycerol to PG. It requires a divalent metal cation cofactor.

Reactions among these elements
1. Dihydroxyacetone phosphate + NADH => Glycerol 3-phosphate + NAD; catalyst: Glycerol-3-phosphate dehydrogenase [NAD(+)], cytoplasmic (Gpd1)
2. Eicosadienoyl-CoA + Glycerol 3-phosphate => Coenzyme A + LysoPA(20:2(11Z,14Z)/0:0); catalyst: Glycerol-3-phosphate acyltransferase (Gpam)
3. LysoPA(20:2(11Z,14Z)/0:0) + Arachidonyl-CoA => Coenzyme A + PA(20:2(11Z,14Z)/20:4(5Z,8Z,11Z,14Z)); catalyst: 1-Acyl-sn-glycerol-3-phosphate acyltransferase epsilon

Proteins
Glycerol-3-phosphate dehydrogenase [NAD(+)], cytoplasmic (Gpd1, P13707); Glycerol-3-phosphate dehydrogenase [NAD(+)], cytoplasmic (Gpd1, Q5DTS5); 1-Acyl-sn-glycerol-3-phosphate acyltransferase epsilon (Agpat5, Q9D1E8); 1-acyl-sn-glycerol-3-phosphate acyltransferase epsilon (Agpat5, Q8CGN6); Phosphatidate cytidylyltransferase 2 (Cds2, Q99L43); Phosphatidate cytidylyltransferase 2 (Cds2, Q6NSU1); CDP-diacylglycerol--glycerol-3-phosphate 3-phosphatidyltransferase, mitochondrial (Pgs1, Q8BHF7); CDP-diacylglycerol--glycerol-3-phosphate 3-phosphatidyltransferase, mitochondrial (Pgs1, Q8R4R7); Phosphatidylglycerophosphatase and protein-tyrosine phosphatase 1 (Ptpmt1, Q66GT5); Phosphatidylglycerophosphatase and protein-tyrosine phosphatase 1 (Ptpmt1, Q9D622); Glycerol-3-phosphate acyltransferase; Cardiolipin synthase

Genes in the diagram
Gpam, Crls1

Metabolites
Arachidonyl-CoA; CDP-DG(18:0/22:5(4Z,7Z,10Z,13Z,16Z)); Coenzyme A; Cytidine monophosphate; Cytidine triphosphate; Dihydroxyacetone phosphate; Eicosadienoyl-CoA; Glycerol 3-phosphate; Hydrogen Ion; LysoPA(20:2(11Z,14Z)/0:0); NAD; NADH; PA(20:2(11Z,14Z)/20:4(5Z,8Z,11Z,14Z)); PG(16:0/16:0); Phosphate; Pyrophosphate; Water